Cardiolipin Biosynthesis CL(14:1(9Z)/16:1(9Z)/16:1(11Z)/16:1(9Z)) (SMP0010326, PW011184)

Organism: Saccharomyces cerevisiae
Category: Metabolic

Reactions and transport:
1. Hydrogen Ion + Glycerone phosphate + NADPH => NADP + Glycerol 3-phosphate
2. (2E)-Hexadecenoyl-CoA + Glycerol 3-phosphate => Coenzyme A + 1-palmitoylglycerol 3-phosphate; catalysed by Glycerol-3-phosphate O-acyltransferase (GPT2, SCT1)
3. Palmityl-CoA + 1-palmitoylglycerol 3-phosphate => Coenzyme A + PA(14:1(9Z)/16:1(9Z)); catalysed by oleoyl-CoA: lysophosphatidate acyltransferase (LOA1, ALE1, TGL4, SLC1, TGL5)
4. Transport: PA(14:1(9Z)/16:1(9Z)) [Mitochondrial Outer Membrane] => PA(14:1(9Z)/16:1(9Z)) [Inner Membrane]; transporter: Ups1/Mdm35p heterodimer (UPS1, MDM35)
5. Transport: PA(14:1(9Z)/16:1(9Z)) [Endoplasmic Reticulum] => PA(14:1(9Z)/16:1(9Z)) [Mitochondrial Outer Membrane]; transporter: ERMES COMPLEX (MMM1, MDM12, MDM10, MDM34)
6. PA(14:1(9Z)/16:1(9Z)) + Cytidine triphosphate + Hydrogen Ion => CDP-DG(14:1(9Z)/16:1(9Z)) + Pyrophosphate; catalysed by Phosphatidate cytidylyltransferase (CDS1, TAM41); EC 2.7.7.41
7. CDP-DG(14:1(9Z)/16:1(9Z)) + Glycerol 3-phosphate => PGP(14:1(9Z)/16:1(9Z)) + Cytidine monophosphate + Hydrogen Ion; catalysed by CDP-diacylglycerol--glycerol-3-phosphate 3-phosphatidyltransferase (PGS1); EC 2.7.8.5
8. PGP(14:1(9Z)/16:1(9Z)) + Water => PG(14:1(9Z)/16:1(9Z)) + Phosphate; catalysed by Phosphatidylglycerophosphatase GEP4, mitochondrial (GEP4); EC 3.1.3.27
9. CDP-DG(16:1(11Z)/16:1(9Z)) + PG(14:1(9Z)/16:1(9Z)) => Cytidine monophosphate + Hydrogen Ion + CL(14:1(9Z)/16:1(9Z)/16:1(11Z)/16:1(9Z)); catalysed by Cardiolipin synthase (CMP-forming) (CRD1); EC 2.7.8.41
10. CL(14:1(9Z)/16:1(9Z)/16:1(11Z)/16:1(9Z)) => CL(14:1(9Z)/16:1(9Z)/16:1(11Z)/16:1(9Z)) (the change is not specified)
11. CL(14:1(9Z)/16:1(9Z)/16:1(11Z)/16:1(9Z)) => 1-MLCL(0:0/16:0/16:0/16:0); catalysed by lipase Cldp1 (CENPK1137D_3078)
12. 1-MLCL(0:0/16:0/16:0/16:0) => 2-MLCL(16:0/16:0/16:0/0:0)
13. 2-MLCL(16:0/16:0/16:0/0:0) => 2-MLCL(16:0/16:0/16:0/0:0) (the change is not specified)
14. 2-MLCL(16:0/16:0/16:0/0:0) => CL(14:1(9Z)/16:1(9Z)/16:1(11Z)/16:1(9Z)); catalysed by transacylase Taz1p (CENPK1137D_1833)

Proteins:
Glycerol-3-phosphate O-acyltransferase 2 (GPT2, P36148); Glycerol-3-phosphate O-acyltransferase 1 (SCT1, P32784); acyl-CoA:lyso-phospholipid acyltransferase (ALE1, Q08548); Probable 1-acyl-sn-glycerol-3-phosphate acyltransferase (SLC1, P33333); Lipase 4 (TGL4, P36165); Lysophosphatidic acid:oleoyl-CoA acyltransferase 1 (LOA1, Q06508); Lipase 5 (TGL5, Q12043); CDP-diacylglycerol--glycerol-3-phosphate 3-phosphatidyltransferase (PGS1, P25578); Phosphatidate cytidylyltransferase, mitochondrial (TAM41, P53230); Phosphatidylglycerophosphatase GEP4, mitochondrial (GEP4, P38812); Protein UPS1, mitochondrial (UPS1, Q05776); Mitochondrial distribution and morphology protein 34 (MDM34, P53083); Phosphatidate cytidylyltransferase (CDS1, P38221); Mitochondrial distribution and morphology protein 35 (MDM35, O60200); Maintenance of mitochondrial morphology protein 1 (MMM1, P41800); Mitochondrial distribution and morphology protein 10 (MDM10, P18409); Mitochondrial distribution and morphology protein 12 (MDM12, Q92328); Cardiolipin synthase (CMP-forming) (CRD1, Q07560); lipase Cldp1 (CENPK1137D_3078, N1P9W4); transacylase Taz1p (CENPK1137D_1833, N1NWI7)

Metabolites:
(2E)-Hexadecenoyl-CoA; 1-MLCL(0:0/16:0/16:0/16:0); 1-palmitoylglycerol 3-phosphate; 2-MLCL(16:0/16:0/16:0/0:0); CDP-DG(14:1(9Z)/16:1(9Z)); CDP-DG(16:1(11Z)/16:1(9Z)); CL(14:1(9Z)/16:1(9Z)/16:1(11Z)/16:1(9Z)); Coenzyme A; Cytidine monophosphate; Cytidine triphosphate; Glycerol 3-phosphate; Glycerone phosphate; Hydrogen Ion; NADP; NADPH; PA(14:1(9Z)/16:1(9Z)); PG(14:1(9Z)/16:1(9Z)); PGP(14:1(9Z)/16:1(9Z)); Palmityl-CoA; Phosphate; Pyrophosphate; Water

Summary:
The biosynthesis of cardiolipin (CL) begins in the endoplasmic reticulum. Glycerone phosphate interacts with an NADPH resulting in the release of NADP and glycerol 3-phosphate. Glycerol 3-phosphate reacts with glycerol-3-phosphate O-acyltransferase resulting in the release of 1-acyl-sn-glycerol 3-phosphate (lysophosphatidic acid or LysoPA). The resulting compound reacts with an acyl-CoA via lysophosphatidate acyltransferase, resulting in the release of a phosphatidic acid (PA or 1,2-diacyl-sn-glycerol 3-phosphate). Phosphatidic acid is transported to the mitochondrial outer membrane. Once in, it gets transported into the mitochondrial inner membrane. The phosphatidic acid reacts with cytidine triphosphate through a phosphatidate cytidyltransferase resulting in the release of a CDP-diacylglycerol (CDP-DG). The resulting compound reacts with a glycerol 3-phosphate through a CDP-diacylglycerol-glycerol-3-phosphate 3-phosphatidyltransferase resulting in the release of cytidine monophosphate and phosphatidylglycerophosphate (PGP). PGP reacts with phosphatidylglycerophosphatase GEP4 resulting in the release of phosphatidylglycerol (PG). PG reacts with a CDP-DG through a cardiolipin synthase resulting in the release of CL and cytidine monophosphate. Cardiolipin remodelling begins with the removal of an acyl chain to form 1-monolysocardiolipin (1-MLCL) via the lipase Cld1p. This is followed by the enzyme Taz1p transferring an acyl chain from a phospholipid (e.g. phosphatidylcholine) to reform cardiolipin.